Polyketide sugar unit biosynthesis - Arthrobacter sp. 24S4-2
KEGG pathway artz00523
Organism: Arthrobacter sp. 24S4-2 (Prokaryotes > Bacteria > Actinomycetota > Arthrobacter)
Projected from a reference pathway through KEGG orthologs, so not all of it need apply to this organism.
Only part of this genome's gene assignments is listed here.
Class: Metabolism > Metabolism of terpenoids and polyketides

dTDP-L-Rha biosynthesis, Glc-1P => dTDP-L-Rha (module M00793, complete in this genome)
1. D-Glucose 1-phosphate => dTDP-glucose. dTTP + D-Glucose 1-phosphate <=> Diphosphate + dTDP-glucose (R02328, EC 2.7.7.24). Catalysed by glucose-1-phosphate thymidylyltransferase: rfbA (FCN77_17400).
2. dTDP-glucose => dTDP-4-oxo-6-deoxy-D-glucose. dTDP-glucose <=> dTDP-4-oxo-6-deoxy-D-glucose + H2O (R06513, EC 4.2.1.46). Catalysed by dTDP-glucose 4,6-dehydratase: rfbB (FCN77_17355).
3. dTDP-4-oxo-6-deoxy-D-glucose => dTDP-4-dehydro-beta-L-rhamnose. Reaction R06514.
4. dTDP-4-dehydro-beta-L-rhamnose => dTDP-L-rhamnose. Reaction R02777.

Modules complete in this genome
* dTDP-L-Rha biosynthesis, Glc-1P => dTDP-L-Rha (M00793)
